Vitamin B12 metabolism in Streptococcus pneumoniae GA47901
Subsystem of AGORA2 Streptococcus pneumoniae GA47901, a genome-scale metabolic model of Streptococcus pneumoniae GA47901, version 2.01. It holds 11 reactions and 1 gene.

1. adenosylcobyric acid synthase (glutamine-hydrolysing), EC 6.3.5.10
   Adenosyl cobyrinate diamide + 4 ATP + 4 L-glutamine + 4 H2O => adenosyl-cobyric acid + 4 ADP + 4 L-glutamate + 4 H+ + 4 phosphate  (cytosol)
   Genes: 760861.3.1564.peg

2. Cobinamide adenyltransferase, EC 2.5.1.17
   ATP + Cobinamide + H+ <=> Adenosyl cobinamide + triphosphate(5-)  (cytosol)

3. Adenosyl cobinamide kinase, EC 2.7.1.156
   Adenosyl cobinamide + ATP => Adenosyl cobinamide phosphate + ADP + H+  (cytosol)

4. Adenosyl cobinamide phosphate guanyltransferase, EC 2.7.1.156
   Adenosyl cobinamide phosphate + GTP + H+ => Adenosine-GDP-cobinamide + Diphosphate  (cytosol)

5. Adenosylcobalamin 5-phosphate synthase, EC 3.1.3.73
   Adenosine-GDP-cobinamide + N1-(alpha-D-ribosyl)-5,6-dimethylbenzimidazole => Adenosylcobalamin + GMP + H+  (cytosol)

6. Oxygen Independent coproporphyrinogen-III oxidase, EC 1.3.99.22
   2 S-Adenosyl-L-methionine + Coproporphyrinogen III => 2 CO2 + 2 5-Deoxyadenosine + 2 L-methionine + Protoporphyrinogen IX  (cytosol)

7. protoporphyrinogen oxidase (anaerobic), EC 1.3.3.4
   3 Fumarate + Protoporphyrinogen IX => Protoporphyrin + 3 Succinate  (cytosol)

8. alpha-ribazole 5-phosphate phosphatase, EC 3.1.3.-
   N1-(5-Phospho-alpha-D-ribosyl)-5,6-dimethylbenzimidazole + H2O => phosphate + N1-(alpha-D-ribosyl)-5,6-dimethylbenzimidazole  (cytosol)

9. uroporphyrinogen methyltransferase, EC 2.1.1.107
   2 S-Adenosyl-L-methionine + Uroporphyrinogen III => 2 S-Adenosyl-L-homocysteine + dihydrosirohydrochlorin + H+  (cytosol)

10. sirohydrochlorin dehydrogenase (NAD), EC 1.3.1.76, 2.1.1.107
   dihydrosirohydrochlorin + NAD+ => H+ + NADH + sirohydrochlorin  (cytosol)

11. sirohydrochlorin ferrochelatase, EC 2.1.1.107, 1.3.1.76, 4.99.1.4
   Fe2+ + sirohydrochlorin => 3 H+ + Siroheme  (cytosol)